Pathway: Metabolic pathways - Sus scrofa (pig) (part 4 of 14)
KEGG pathway ssc01100
Organism: Sus scrofa (pig) (Eukaryotes > Animals > Mammals > Artiodactyla)
Derived from the reference map by orthology, which does not show that the pathway is active here.

## Pyrimidine degradation, uracil => beta-alanine, thymine => 3-aminoisobutanoate (module M00046, complete in this genome)
3) 3-Ureidopropionate <=> beta-Alanine. 3-Ureidopropionate + H2O <=> beta-Alanine + CO2 + Ammonia (R00905, EC 3.5.1.6). Catalysed by beta-ureidopropionase: UPB1 (100155919).
4) New starting compound: Thymine <=> (R)-5,6-Dihydrothymine. (R)-5,6-Dihydrothymine + NADP+ <=> Thymine + NADPH + H+ (R01415, EC 1.3.1.2). Catalysed by dihydropyrimidine dehydrogenase (NADP+): DPYD.
5) (R)-5,6-Dihydrothymine <=> (R)-3-Ureidoisobutyrate. (R)-5,6-Dihydrothymine + H2O <=> (R)-3-Ureidoisobutyrate (R03055, EC 3.5.2.2). Catalysed by dihydropyrimidinase: DPYS.
6) (R)-3-Ureidoisobutyrate <=> (R)-3-Amino-2-methylpropanoate. (R)-3-Ureidoisobutyrate + H2O <=> (R)-3-Amino-2-methylpropanoate + CO2 + Ammonia (R04666, EC 3.5.1.6). Catalysed by beta-ureidopropionase: UPB1.

## O-glycan biosynthesis, mucin type core (module M00056, complete in this genome)
1) [Protein]-L-serine + UDP-N-acetyl-D-galactosamine <=> Tn antigen. UDP-N-acetyl-D-galactosamine + [Protein]-L-serine <=> UDP + Tn antigen (R05907, EC 2.4.1.41). Catalysed by polypeptide N-acetylgalactosaminyltransferase: GALNT2 (100153028), GALNT9 (100156842), GALNT15 (100157572), GALNT7 (100158205), GALNT10 (100511419), GALNT12 (100512452), GALNT16 (100513992), GALNT17 (100514952), GALNT11 (100515515), GALNT3 (100515629), GALNTL5 (100515695), GALNTL6 (100518755), GALNT18 (100519410), GALNT13 (100520278), GALNT6 (100520836), GALNT8 (100522491), GALNT4 (100621801), GALNT5 (100627600), GALNT14 (100738063), GALNT1 (100738545).
2) Tn antigen <=> Thomsen-Friedenreich antigen. UDP-D-galactose + Tn antigen <=> UDP + Thomsen-Friedenreich antigen (R05908, EC 2.4.1.122). Catalysed by glycoprotein-N-acetylgalactosamine 3-beta-galactosyltransferase: C1GALT1 (100525767); C1GALT1-specific chaperone 1: C1GALT1C1 (100511613), 100622121.
3) Thomsen-Friedenreich antigen <=> (Gal)1 (GalNAc)1 (GlcNAc)1 (Ser/Thr)1. UDP-N-acetyl-D-glucosamine + Thomsen-Friedenreich antigen <=> UDP + G00025 (R05912, EC 2.4.1.102). Catalysed by beta-1,3-galactosyl-O-glycosyl-glycoprotein beta-1,6-N-acetylglucosaminyltransferase: GCNT1 (106508649); N-acetylglucosaminyltransferase 3, mucin type: GCNT3 (100522112); beta-1,6-N-acetylglucosaminyltransferase 4: GCNT4 (100518180).
4) From the product of step 1: Tn antigen <=> (GalNAc)1 (GlcNAc)1 (Ser/Thr)1. UDP-N-acetyl-D-glucosamine + Tn antigen <=> UDP + G00028 (R05909, EC 2.4.1.147). Catalysed by acetylgalactosaminyl-O-glycosyl-glycoprotein beta-1,3-N-acetylglucosaminyltransferase: B3GNT6 (100524328).
5) (GalNAc)1 (GlcNAc)1 (Ser/Thr)1 <=> (GalNAc)1 (GlcNAc)2 (Ser/Thr)1. UDP-N-acetyl-D-glucosamine + G00028 <=> UDP + G00029 (R05915, EC 2.4.1.148). Catalysed by N-acetylglucosaminyltransferase 3, mucin type: GCNT3.
6) From the product of step 1: Tn antigen <=> (GalNAc)1 (GlcNAc)1 (Ser/Thr)1. UDP-N-acetyl-D-glucosamine + Tn antigen <=> UDP + G00031 (R05910, EC 2.4.1.102). Catalysed by beta-1,3-galactosyl-O-glycosyl-glycoprotein beta-1,6-N-acetylglucosaminyltransferase: GCNT1.

## Tyrosine degradation, tyrosine => homogentisate (module M00044, complete in this genome)
1) L-Tyrosine <=> 3-(4-Hydroxyphenyl)pyruvate. L-Tyrosine + 2-Oxoglutarate <=> 3-(4-Hydroxyphenyl)pyruvate + L-Glutamate (R00734, EC 2.6.1.1, 2.6.1.5). Catalysed by tyrosine aminotransferase: TAT; aspartate aminotransferase, cytoplasmic: GOT1L1 (110257165), GOT1 (396967); aspartate aminotransferase, mitochondrial: GOT2 (396968). Alternatively: L-Tyrosine + H2O + Oxygen <=> 3-(4-Hydroxyphenyl)pyruvate + Ammonia + Hydrogen peroxide (R00729, EC 1.4.3.2). Catalysed by L-amino-acid oxidase: IL4I1 (100522257), 100524382, 100525099.
2) 3-(4-Hydroxyphenyl)pyruvate <=> Homogentisate. 3-(4-Hydroxyphenyl)pyruvate + Oxygen <=> Homogentisate + CO2 (R02521, EC 1.13.11.27). Catalysed by 4-hydroxyphenylpyruvate dioxygenase: HPD (397443).
3) Homogentisate <=> 4-Maleylacetoacetate. Homogentisate + Oxygen <=> 4-Maleylacetoacetate (R02519, EC 1.13.11.5). Catalysed by homogentisate 1,2-dioxygenase: HGD (100624241).
4) 4-Maleylacetoacetate <=> 4-Fumarylacetoacetate (R03181, EC 5.2.1.2). Catalysed by maleylacetoacetate isomerase: GSTZ1 (100626791).
5) 4-Fumarylacetoacetate <=> Acetoacetate + Fumarate. Acetoacetate + Fumarate <=> 4-Fumarylacetoacetate + H2O (R01364, EC 3.7.1.2). Catalysed by fumarylacetoacetase: FAH (100623036).

## Tetrahydrobiopterin biosynthesis, GTP => BH4 (module M00842, complete in this genome)
1) GTP <=> Formamidopyrimidine nucleoside triphosphate. GTP + H2O <=> Formamidopyrimidine nucleoside triphosphate (R00428, EC 3.5.4.16). Catalysed by GTP cyclohydrolase IA: GCH1 (102168145).
2) Formamidopyrimidine nucleoside triphosphate <=> 2,5-Diaminopyrimidine nucleoside triphosphate. Formamidopyrimidine nucleoside triphosphate + H2O <=> 2,5-Diaminopyrimidine nucleoside triphosphate + Formate (R05046, EC 3.5.4.16). Catalysed by GTP cyclohydrolase IA: GCH1.
3) 2,5-Diaminopyrimidine nucleoside triphosphate <=> 2,5-Diamino-6-(5'-triphosphoryl-3',4'-trihydroxy-2'-oxopentyl)-amino-4-oxopyrimidine (R05048, EC 3.5.4.16). Catalysed by GTP cyclohydrolase IA: GCH1.
4) 2,5-Diamino-6-(5'-triphosphoryl-3',4'-trihydroxy-2'-oxopentyl)-amino-4-oxopyrimidine <=> 7,8-Dihydroneopterin 3'-triphosphate. 7,8-Dihydroneopterin 3'-triphosphate + H2O <=> 2,5-Diamino-6-(5'-triphosphoryl-3',4'-trihydroxy-2'-oxopentyl)-amino-4-oxopyrimidine (R04639, EC 3.5.4.16). Catalysed by GTP cyclohydrolase IA: GCH1.
5) 7,8-Dihydroneopterin 3'-triphosphate <=> 6-Pyruvoyltetrahydropterin. 7,8-Dihydroneopterin 3'-triphosphate <=> 6-Pyruvoyltetrahydropterin + Triphosphate (R04286, EC 4.2.3.12). Catalysed by 6-pyruvoyltetrahydropterin/6-carboxytetrahydropterin synthase: PTS (100737784).
6) 6-Pyruvoyltetrahydropterin <=> Tetrahydrobiopterin. Tetrahydrobiopterin + 2 NADP+ <=> 6-Pyruvoyltetrahydropterin + 2 NADPH + 2 H+ (R08208, EC 1.1.1.153). Catalysed by sepiapterin reductase: SPR (100521367).

## Pyrimidine deoxyribonucleotide biosynthesis, UDP => dTTP (module M00938, complete in this genome)
1) UDP <=> dUDP. Reaction R02018 (RRM1, RRM2B, RRM2), as in step 7 of module M00053.
2) dUDP <=> dUTP. Reaction R02331 (NME1, NME7, NME4, NME3, NME6, NME2, AK9), as in step 8 of module M00053.
3) dUTP <=> dUMP. dUTP + H2O <=> dUMP + Diphosphate (R02100, EC 3.6.1.23). Catalysed by dUTP diphosphatase: DUT (100621123).
4) dUMP <=> dTMP. dUMP + 5,10-Methylenetetrahydrofolate <=> Dihydrofolate + dTMP (R02101, EC 2.1.1.45). Catalysed by thymidylate synthase: TYMS (100627209).
5) dTMP <=> dTDP. ATP + dTMP <=> ADP + dTDP (R02094, EC 2.7.4.9). Catalysed by dTMP kinase: DTYMK (110257191).
6) dTDP <=> dTTP. ATP + dTDP <=> ADP + dTTP (R02093, EC 2.7.4.6). Catalysed by nucleoside-diphosphate kinase: NME1, NME7, NME4, NME3, NME6, NME2; adenylate/nucleoside-diphosphate kinase: AK9.

## CMP-Neu5Ac/Neu5Gc biosynthesis, animals, UDP-GlcNAc => CMP-Neu5Ac => CMP-Neu5Gc (module M00955, complete in this genome)
1) UDP-N-acetyl-alpha-D-glucosamine <=> N-Acetyl-D-mannosamine. UDP-N-acetyl-alpha-D-glucosamine + H2O <=> N-Acetyl-D-mannosamine + UDP (R00414, EC 3.2.1.183). Catalysed by bifunctional UDP-N-acetylglucosamine 2-epimerase / N-acetylmannosamine kinase: GNE (641344).
2) N-Acetyl-D-mannosamine <=> N-Acetyl-D-mannosamine 6-phosphate. ATP + N-Acetyl-D-mannosamine <=> ADP + N-Acetyl-D-mannosamine 6-phosphate (R02705, EC 2.7.1.60). Catalysed by bifunctional UDP-N-acetylglucosamine 2-epimerase / N-acetylmannosamine kinase: GNE.
3) N-Acetyl-D-mannosamine 6-phosphate <=> N-Acetylneuraminate 9-phosphate. N-Acetylneuraminate 9-phosphate + Orthophosphate <=> N-Acetyl-D-mannosamine 6-phosphate + Phosphoenolpyruvate + H2O (R04435, EC 2.5.1.56, 2.5.1.57). Catalysed by sialic acid synthase: NANS (100155883).
4) N-Acetylneuraminate 9-phosphate <=> N-Acetylneuraminate. N-Acetylneuraminate 9-phosphate + H2O <=> N-Acetylneuraminate + Orthophosphate (R01805, EC 3.1.3.29). Catalysed by N-acylneuraminate-9-phosphatase: NANP (100518994).
5) N-Acetylneuraminate <=> CMP-N-acetylneuraminate. CTP + N-Acetylneuraminate <=> Diphosphate + CMP-N-acetylneuraminate (R01117, EC 2.7.7.43). Catalysed by N-acylneuraminate/3-deoxy-D-glycero-D-galacto-nononate cytidylyltransferase: CMAS (100520022).
6) CMP-N-acetylneuraminate <=> CMP-N-glycoloylneuraminate. CMP-N-acetylneuraminate + 2 Ferrocytochrome b5 + Oxygen + 2 H+ <=> CMP-N-glycoloylneuraminate + 2 Ferricytochrome b5 + H2O (R01115, EC 1.14.18.2). Catalysed by CMP-N-acetylneuraminate monooxygenase: CMAH (396918).

## C19-Steroid hormone biosynthesis, pregnenolone => testosterone => dihydrotestosterone (module M00976, complete in this genome)
1) Pregnenolone <=> 17alpha-Hydroxypregnenolone. Reaction R03783 (CYP17A1), as in step 1 of module M00977.
2) 17alpha-Hydroxypregnenolone <=> Dehydroepiandrosterone. Reaction R08517 (CYP17A1), as in step 2 of module M00110.
3) Dehydroepiandrosterone <=> Androstenedione. Reaction R01837 (HSD3B1), as in step 3 of module M00110.
4) Androstenedione <=> Testosterone. Testosterone + NAD+ <=> Androstenedione + NADH + H+ (R01836, EC 1.1.1.239, 1.1.1.51). Catalysed by aldo-keto reductase family 1 member C3: AKR1C4, AKR1C1, AKR1C2, AKR1C3; 17beta-estradiol 17-dehydrogenase / 3alpha(17beta)-hydroxysteroid dehydrogenase (NAD+): HSD17B2 (100312973); 17beta-estradiol 17-dehydrogenase / all-trans-retinol dehydrogenase (NAD+) / 3alpha(17beta)-hydroxysteroid dehydrogenase (NAD+): HSD17B6; 17beta-estradiol 17-dehydrogenase / 3alpha(17beta)-hydroxysteroid dehydrogenase (NAD+) / 3-oxoacyl-[acyl-carrier protein] reductase alpha subunit: HSD17B8 (100154372). Alternatively: Testosterone + NADP+ <=> Androstenedione + NADPH + H+ (R01838, EC 1.1.1.51, 1.1.1.64). Catalysed by aldo-keto reductase family 1 member C3: AKR1C4, AKR1C1, AKR1C2, AKR1C3; testosterone 17beta-dehydrogenase (NADP+): HSD17B3.
5) Testosterone <=> Dihydrotestosterone. Dihydrotestosterone + NADP+ <=> Testosterone + NADPH + H+ (R02497, EC 1.3.1.22). Catalysed by 3-oxo-5-alpha-steroid 4-dehydrogenase 1: SRD5A1; 3-oxo-5-alpha-steroid 4-dehydrogenase 2: SRD5A2 (397048); 3-oxo-5-alpha-steroid 4-dehydrogenase 3 / polyprenol reductase: 100525350.

## C21-Steroid hormone biosynthesis, progesterone => cortisol/cortisone (module M00109, complete in this genome)
1) Progesterone <=> 17alpha-Hydroxyprogesterone. Progesterone + [Reduced NADPH---hemoprotein reductase] + Oxygen <=> 17alpha-Hydroxyprogesterone + [Oxidized NADPH---hemoprotein reductase] + H2O (R02211, EC 1.14.14.19). Catalysed by steroid 17alpha-monooxygenase / 17alpha-hydroxyprogesterone deacetylase: CYP17A1.
2) 17alpha-Hydroxyprogesterone <=> 11-Deoxycortisol. 17alpha-Hydroxyprogesterone + [Reduced NADPH---hemoprotein reductase] + Oxygen <=> 11-Deoxycortisol + [Oxidized NADPH---hemoprotein reductase] + H2O (R03326, EC 1.14.14.16). Catalysed by steroid 21-monooxygenase: CYP21A1 (403337).
3) 11-Deoxycortisol <=> Cortisol. 11-Deoxycortisol + 2 Reduced ferredoxin + Oxygen + 2 H+ <=> Cortisol + 2 Oxidized ferredoxin + H2O (R02843, EC 1.14.15.4). Catalysed by steroid 11beta-monooxygenase: CYP11B2 (110260194).
4) Cortisol <=> Cortisone. Cortisol + NAD+ <=> Cortisone + NADH + H+ (R02834, EC 1.1.1.-). Catalysed by corticosteroid 11-beta-dehydrogenase isozyme 2: HSD11B2 (396948). Alternatively: Cortisol + NADP+ <=> Cortisone + NADPH + H+ (R02836, EC 1.1.1.146). Catalysed by corticosteroid 11-beta-dehydrogenase isozyme 1: HSD11B1L (100512268), HSD11B1 (397480).

## Urea cycle (module M00029, complete in this genome)
1) Ammonia <=> Carbamoyl phosphate. 2 ATP + Ammonia + CO2 + H2O <=> 2 ADP + Orthophosphate + Carbamoyl phosphate (R00149, EC 6.3.4.16). Catalysed by carbamoyl-phosphate synthase (ammonia): CPS1 (100157716).
2) Carbamoyl phosphate + L-Ornithine <=> L-Citrulline. Carbamoyl phosphate + L-Ornithine <=> Orthophosphate + L-Citrulline (R01398, EC 2.1.3.3). Catalysed by ornithine carbamoyltransferase: OTC (397438).
3) L-Citrulline + L-Aspartate <=> N-(L-Arginino)succinate. ATP + L-Citrulline + L-Aspartate <=> AMP + Diphosphate + N-(L-Arginino)succinate (R01954, EC 6.3.4.5). Catalysed by argininosuccinate synthase: ASS1 (414411).
4) N-(L-Arginino)succinate <=> L-Arginine + Fumarate. N-(L-Arginino)succinate <=> Fumarate + L-Arginine (R01086, EC 4.3.2.1). Catalysed by argininosuccinate lyase: ASL (100517757).
5) L-Arginine <=> L-Ornithine + Urea. L-Arginine + H2O <=> L-Ornithine + Urea (R00551, EC 3.5.3.1). Catalysed by arginase: ARG2 (100155893), ARG1 (397115).

## Guanine ribonucleotide biosynthesis, IMP => GDP,GTP (module M00050, complete in this genome)
1) IMP <=> Xanthosine 5'-phosphate. IMP + NAD+ + H2O <=> Xanthosine 5'-phosphate + NADH + H+ (R01130, EC 1.1.1.205). Catalysed by IMP dehydrogenase: IMPDH1 (100520873), IMPDH2 (100525485).
2) Xanthosine 5'-phosphate <=> GMP. ATP + Xanthosine 5'-phosphate + Ammonia <=> AMP + Diphosphate + GMP (R01230, EC 6.3.5.2). Catalysed by GMP synthase (glutamine-hydrolysing): GMPS (100512255). Alternatively: ATP + Xanthosine 5'-phosphate + L-Glutamine + H2O <=> AMP + Diphosphate + GMP + L-Glutamate (R01231, EC 6.3.5.2). Catalysed by GMP synthase (glutamine-hydrolysing): GMPS.
3) GMP <=> GDP. ATP + GMP <=> ADP + GDP (R00332, EC 2.7.4.8). Catalysed by guanylate kinase: GUK1 (100513720).
4) GDP <=> GTP. ATP + GDP <=> ADP + GTP (R00330, EC 2.7.4.6). Catalysed by nucleoside-diphosphate kinase: NME1, NME7, NME4, NME3, NME6, NME2; adenylate/nucleoside-diphosphate kinase: AK9.

## Pyrimidine ribonucleotide biosynthesis, UMP => UDP/UTP,CDP/CTP (module M00052, complete in this genome)
1) UMP <=> UDP. ATP + UMP <=> ADP + UDP (R00158, EC 2.7.4.14). Catalysed by UMP-CMP kinase: CMPK1 (100521561); UMP-CMP kinase 2, mitochondrial: CMPK2 (100623872).
2) UDP <=> UTP. ATP + UDP <=> ADP + UTP (R00156, EC 2.7.4.6). Catalysed by nucleoside-diphosphate kinase: NME1, NME7, NME4, NME3, NME6, NME2; adenylate/nucleoside-diphosphate kinase: AK9.
3) UTP <=> CTP. ATP + UTP + Ammonia <=> ADP + Orthophosphate + CTP (R00571, EC 6.3.4.2). Catalysed by CTP synthase: CTPS2 (100520595), CTPS1 (100525292). Alternatively: ATP + UTP + L-Glutamine + H2O <=> ADP + Orthophosphate + CTP + L-Glutamate (R00573, EC 6.3.4.2). Catalysed by CTP synthase: CTPS2, CTPS1.
4) CTP <=> CDP. ATP + CDP <=> ADP + CTP (R00570, EC 2.7.4.6). Catalysed by nucleoside-diphosphate kinase: NME1, NME7, NME4, NME3, NME6, NME2; adenylate/nucleoside-diphosphate kinase: AK9.

## C1-unit interconversion, eukaryotes (module M00141, complete in this genome)
1) Tetrahydrofolate <=> 5,10-Methylenetetrahydrofolate. 5,10-Methylenetetrahydrofolate + Glycine + H2O <=> Tetrahydrofolate + L-Serine (R00945, EC 2.1.2.1). Catalysed by glycine hydroxymethyltransferase: SHMT2 (100626911), SHMT1 (397181).
2) 5,10-Methylenetetrahydrofolate <=> 5,10-Methenyltetrahydrofolate. 5,10-Methylenetetrahydrofolate + NADP+ <=> 5,10-Methenyltetrahydrofolate + NADPH (R01220, EC 1.5.1.5). Catalysed by methylenetetrahydrofolate dehydrogenase (NADP+) / methenyltetrahydrofolate cyclohydrolase / formyltetrahydrofolate synthetase: MTHFD1 (414382). Alternatively: 5,10-Methylenetetrahydrofolate + NAD+ <=> 5,10-Methenyltetrahydrofolate + NADH (R01218, EC 1.5.1.15). Catalysed by methylenetetrahydrofolate dehydrogenase(NAD+) / 5,10-methenyltetrahydrofolate cyclohydrolase: MTHFD2L (100525706), MTHFD2 (100737806).
3) 5,10-Methenyltetrahydrofolate <=> 10-Formyltetrahydrofolate. 5,10-Methenyltetrahydrofolate + H2O <=> 10-Formyltetrahydrofolate + H+ (R01655, EC 3.5.4.9). Catalysed by methylenetetrahydrofolate dehydrogenase (NADP+) / methenyltetrahydrofolate cyclohydrolase / formyltetrahydrofolate synthetase: MTHFD1; methylenetetrahydrofolate dehydrogenase(NAD+) / 5,10-methenyltetrahydrofolate cyclohydrolase: MTHFD2L, MTHFD2.
4) 10-Formyltetrahydrofolate <=> Tetrahydrofolate. Tetrahydrofolate + Formate + ATP <=> ADP + Orthophosphate + 10-Formyltetrahydrofolate (R00943, EC 6.3.4.3). Catalysed by methylenetetrahydrofolate dehydrogenase (NADP+) / methenyltetrahydrofolate cyclohydrolase / formyltetrahydrofolate synthetase: MTHFD1; monofunctional C1-tetrahydrofolate synthase, mitochondrial: MTHFD1L (100154722).

## Catecholamine biosynthesis, tyrosine => dopamine => noradrenaline => adrenaline (module M00042, complete in this genome)
1) L-Tyrosine <=> 3,4-Dihydroxy-L-phenylalanine. L-Tyrosine + Oxygen <=> 3,4-Dihydroxy-L-phenylalanine + H2O (R00731, EC 1.14.18.1). Catalysed by tyrosinase: TYR (407745). Alternatively: Tetrahydrobiopterin + L-Tyrosine + Oxygen <=> 3,4-Dihydroxy-L-phenylalanine + Dihydrobiopterin + H2O (R01815, EC 1.14.16.2). Catalysed by tyrosine 3-monooxygenase: TH (110259705).
2) 3,4-Dihydroxy-L-phenylalanine <=> Dopamine. 3,4-Dihydroxy-L-phenylalanine <=> Dopamine + CO2 (R02080, EC 4.1.1.28). Catalysed by aromatic-L-amino-acid/L-tryptophan decarboxylase: DDC (396857).
3) Dopamine <=> L-Noradrenaline. Dopamine + 2 Ascorbate + Oxygen <=> L-Noradrenaline + 2 Monodehydroascorbate + H2O (R02535, EC 1.14.17.1). Catalysed by dopamine beta-monooxygenase: DBH (733609).
4) L-Noradrenaline <=> L-Adrenaline. S-Adenosyl-L-methionine + L-Noradrenaline <=> S-Adenosyl-L-homocysteine + L-Adrenaline (R02533, EC 2.1.1.28). Catalysed by phenylethanolamine N-methyltransferase: PNMT (100144479).

## Coenzyme A biosynthesis, pantothenate => CoA (module M00120, complete in this genome)
1) Pantothenate <=> D-4'-Phosphopantothenate. ATP + Pantothenate <=> ADP + D-4'-Phosphopantothenate (R03018, EC 2.7.1.33). Catalysed by type II pantothenate kinase: PANK1 (100154650), PANK3 (100512746), PANK2 (100520054).
2) D-4'-Phosphopantothenate <=> (R)-4'-Phosphopantothenoyl-L-cysteine. ATP + D-4'-Phosphopantothenate + L-Cysteine <=> AMP + Diphosphate + (R)-4'-Phosphopantothenoyl-L-cysteine (R04230, EC 6.3.2.51). Catalysed by phosphopantothenate---cysteine ligase (ATP): PPCS (100523850).
3) (R)-4'-Phosphopantothenoyl-L-cysteine <=> Pantetheine 4'-phosphate. (R)-4'-Phosphopantothenoyl-L-cysteine <=> Pantetheine 4'-phosphate + CO2 (R03269, EC 4.1.1.36). Catalysed by phosphopantothenoylcysteine decarboxylase: PPCDC (100152913).
4) Pantetheine 4'-phosphate <=> Dephospho-CoA. ATP + Pantetheine 4'-phosphate <=> Diphosphate + Dephospho-CoA (R03035, EC 2.7.7.3). Catalysed by phosphopantetheine adenylyltransferase / dephospho-CoA kinase: COASY (396688).
5) Dephospho-CoA <=> CoA. ATP + Dephospho-CoA <=> ADP + CoA (R00130, EC 2.7.1.24). Catalysed by phosphopantetheine adenylyltransferase / dephospho-CoA kinase: COASY.

## Sphingosine biosynthesis (module M00099, complete in this genome)
1) Palmitoyl-CoA <=> 3-Dehydrosphinganine. Palmitoyl-CoA + L-Serine <=> 3-Dehydrosphinganine + CoA + CO2 (R01281, EC 2.3.1.50). Catalysed by serine palmitoyltransferase: SPTLC2 (100158010), SPTLC3 (100519280), SPTLC1 (100739638).
2) 3-Dehydrosphinganine <=> Sphinganine. Sphinganine + NADP+ <=> 3-Dehydrosphinganine + NADPH + H+ (R02978, EC 1.1.1.102). Catalysed by 3-dehydrosphinganine reductase: KDSR (100152988).
3) Sphinganine <=> Dihydroceramide. Acyl-CoA + Sphinganine <=> CoA + Dihydroceramide (R06517, EC 2.3.1.291, 2.3.1.297, 2.3.1.298, 2.3.1.299). Catalysed by sphingoid base N-stearoyltransferase: CERS1 (100525450); sphingoid base N-palmitoyltransferase: CERS6 (100126279), CERS5 (110260661); very-long-chain ceramide synthase: CERS4 (100127167), CERS2 (100156737); very-long-chain ceramide synthase / ultra-long-chain ceramide synthase: CERS3 (100152265).
4) Dihydroceramide <=> N-Acylsphingosine. Dihydroceramide + 2 Ferrocytochrome b5 + Oxygen + 2 H+ <=> N-Acylsphingosine + 2 Ferricytochrome b5 + 2 H2O (R06519, EC 1.14.19.17). Catalysed by sphingolipid 4-desaturase/C4-monooxygenase: DEGS1 (100135677), DEGS2 (100739329).
5) N-Acylsphingosine <=> Sphingosine. N-Acylsphingosine + H2O <=> Fatty acid + Sphingosine (R01494, EC 3.5.1.23). Catalysed by alkaline ceramidase: ACER2 (100155321), ACER1 (100622165); acid ceramidase: ASAH1 (100512932); neutral ceramidase: ASAH2 (100157065).

## N-glycan precursor trimming (module M00073, complete in this genome)
1) (Glc)3 (GlcNAc)2 (Man)9 (Asn)1 <=> (Glc)2 (GlcNAc)2 (Man)9 (Asn)1. H2O + G00009 <=> beta-D-Glucose + G00171 (R05979, EC 3.2.1.106). Catalysed by mannosyl-oligosaccharide glucosidase: MOGS (100513204).
2) (Glc)2 (GlcNAc)2 (Man)9 (Asn)1 <=> (Glc)1 (GlcNAc)2 (Man)9 (Asn)1. H2O + G00171 <=> D-Glucose + G00010 (R05980, EC 3.2.1.207). Catalysed by mannosyl-oligosaccharide alpha-1,3-glucosidase: GANAB (396938).
3) (Glc)1 (GlcNAc)2 (Man)9 (Asn)1 <=> (GlcNAc)2 (Man)9 (Asn)1. H2O + G00010 <=> D-Glucose + G00011 (R05981, EC 3.2.1.207). Catalysed by mannosyl-oligosaccharide alpha-1,3-glucosidase: GANAB.
4) (GlcNAc)2 (Man)9 (Asn)1 <=> (GlcNAc)2 (Man)8 (Asn)1. H2O + G00011 <=> D-Mannose + G10694 (R06722, EC 3.2.1.209). Catalysed by endoplasmic reticulum Man9GlcNAc2 1,2-alpha-mannosidase: MAN1B1 (100627465), 110258087.
5) (GlcNAc)2 (Man)8 (Asn)1 <=> (GlcNAc)2 (Man)5 (Asn)1. G10694 + 3 H2O <=> G00012 + 3 D-Mannose (R12479, EC 3.2.1.113). Catalysed by mannosyl-oligosaccharide alpha-1,2-mannosidase: MAN1A2 (100154147), MAN1C1 (100524150), MAN1A1 (396919).

## Keratan sulfate degradation (module M00079, complete in this genome)
1) Keratan sulfate <=> (Gal)2 (GlcNAc)2 (S)3. Reaction R07805. No gene is listed for this step.
2) (Gal)2 (GlcNAc)2 (S)3 <=> (Gal)2 (GlcNAc)2 (S)2. G01945 + H2O <=> G01977 + Sulfate (R07806, EC 3.1.6.4). Catalysed by N-acetylgalactosamine-6-sulfatase: GALNS (397000).
3) (Gal)2 (GlcNAc)2 (S)2 <=> (Gal)1 (GlcNAc)2 (S)2. G01977 + H2O <=> G13073 + D-Galactose (R07807, EC 3.2.1.23). Catalysed by beta-galactosidase: GLB1 (100624593).
4) (Gal)1 (GlcNAc)2 (S)2 <=> (Gal)1 (GlcNAc)2 (S)1. G13073 + H2O <=> G13074 + Sulfate (R07808, EC 3.1.6.14). Catalysed by N-acetylglucosamine-6-sulfatase: GNS (100623722).
5) (Gal)1 (GlcNAc)2 (S)1 <=> (Gal)1 (GlcNAc)1 (S)1. G13074 + H2O <=> G01391 + N-Acetyl-D-glucosamine (R07809, EC 3.2.1.52). Catalysed by hexosaminidase: HEXA (100142664), HEXB (396958).
* Alternative to steps 4-5: (Gal)1 (GlcNAc)2 (S)2 <=> (Gal)1 (GlcNAc)1 (S)1. G13073 + H2O <=> G01391 + N-Acetyl-D-glucosamine 6-sulfate (R07810, EC 3.2.1.52). Catalysed by hexosaminidase: HEXA, HEXB.

## Molybdenum cofactor biosynthesis, GTP => molybdenum cofactor (module M00880, complete in this genome)
1) GTP <=> (8S)-3',8-Cyclo-7,8-dihydroguanosine 5'-triphosphate. GTP + S-Adenosyl-L-methionine + Reduced acceptor <=> (8S)-3',8-Cyclo-7,8-dihydroguanosine 5'-triphosphate + 5'-Deoxyadenosine + L-Methionine + Acceptor (R09394, EC 4.1.99.22). Catalysed by GTP 3',8-cyclase / cyclic pyranopterin monophosphate synthase: MOCS1 (100154835).
2) (8S)-3',8-Cyclo-7,8-dihydroguanosine 5'-triphosphate <=> Precursor Z. (8S)-3',8-Cyclo-7,8-dihydroguanosine 5'-triphosphate + H2O <=> Precursor Z + Diphosphate (R11372, EC 4.6.1.17). Catalysed by GTP 3',8-cyclase / cyclic pyranopterin monophosphate synthase: MOCS1.
3) Precursor Z <=> Molybdopterin. Precursor Z + 2 Thiocarboxy-[sulfur-carrier protein] <=> Molybdopterin + 2 Sulfur-carrier protein (R09395, EC 2.8.1.12). Catalysed by molybdopterin synthase catalytic subunit: MOCS2 (100512870).
4) Molybdopterin <=> Adenylated molybdopterin. ATP + Molybdopterin <=> Diphosphate + Adenylated molybdopterin (R09726, EC 2.7.7.75). Catalysed by gephyrin: GPHN (100153443).
5) Adenylated molybdopterin <=> Molybdoenzyme molybdenum cofactor. Adenylated molybdopterin + Molybdate <=> Molybdoenzyme molybdenum cofactor + AMP + H2O (R09735, EC 2.10.1.1). Catalysed by gephyrin: GPHN.

## Guanine ribonucleotide degradation, GMP => Urate (module M00959, complete in this genome)
1) GMP <=> Guanosine. GMP + H2O <=> Guanosine + Orthophosphate (R01227, EC 3.1.3.5). Catalysed by 5'-nucleotidase: NT5C2, NT5M, NT5C1A, NT5C1B, NT5DC4, NT5C; 5'-nucleotidase: NT5E.
2) Guanosine <=> Guanine. Guanosine + Orthophosphate <=> Guanine + alpha-D-Ribose 1-phosphate (R02147, EC 2.4.2.1). Catalysed by purine-nucleoside phosphorylase: PNP; purine-nucleoside/S-methyl-5'-thioadenosine phosphorylase / adenosine deaminase: LACC1.
3) Guanine <=> Xanthine. Guanine + H2O <=> Xanthine + Ammonia (R01676, EC 3.5.4.3). Catalysed by guanine deaminase: GDA (100621043).
4) Xanthine <=> Urate. Reaction R02103 (XDH), as in step 7 of module M00958. Alternatively: Reaction R02107 (XDH), as in step 7 of module M00958.

## Thyroid hormone biosynthesis, tyrosine => triiodothyronine/thyroxine (module M00043, complete in this genome)
1) L-Tyrosine <=> 3-Iodo-L-tyrosine. Hydroiodic acid + 3-Iodo-L-tyrosine <=> Iodine + L-Tyrosine (R03539, EC 1.11.1.8). Catalysed by thyroid peroxidase: TPO (445522).
2) 3-Iodo-L-tyrosine <=> 3,5-Diiodo-L-tyrosine. Hydroiodic acid + 3,5-Diiodo-L-tyrosine <=> 3-Iodo-L-tyrosine + Iodine (R03973, EC 1.11.1.8). Catalysed by thyroid peroxidase: TPO.
3) 3,5-Diiodo-L-tyrosine <=> Triiodothyronine. 3-Iodo-L-tyrosine + 3,5-Diiodo-L-tyrosine + Hydrogen peroxide <=> Triiodothyronine + Dehydroalanine + 2 H2O (R03953, EC 1.11.1.8). Catalysed by thyroid peroxidase: TPO.
4) From the product of step 2: 3,5-Diiodo-L-tyrosine <=> Thyroxine. 2 3,5-Diiodo-L-tyrosine + Hydrogen peroxide <=> Thyroxine + Dehydroalanine + 2 H2O (R03208, EC 1.11.1.8). Catalysed by thyroid peroxidase: TPO.

## Methionine degradation (module M00035, complete in this genome)
1) L-Methionine <=> S-Adenosyl-L-methionine. Reaction R00177 (MAT1A, MAT2B, MAT2A), as in step 1 of module M00034.
2) S-Adenosyl-L-methionine <=> S-Adenosyl-L-homocysteine. S-Adenosyl-L-methionine + DNA cytosine <=> S-Adenosyl-L-homocysteine + 5-Methylcytosine in DNA (R04858, EC 2.1.1.37). Catalysed by DNA (cytosine-5)-methyltransferase 1: DNMT1 (606746); DNA (cytosine-5)-methyltransferase 3: DNMT3A (100037301).
3) S-Adenosyl-L-homocysteine <=> L-Homocysteine. S-Adenosyl-L-homocysteine + H2O <=> Adenosine + L-Homocysteine (R00192, EC 3.13.2.1). Catalysed by adenosylhomocysteinase: AHCYL1 (100512899), AHCYL2 (100514931), AHCY (497050).
4) L-Serine + L-Homocysteine <=> L-Cystathionine. L-Serine + L-Homocysteine <=> L-Cystathionine + H2O (R01290, EC 4.2.1.22). Catalysed by cystathionine beta-synthase: CBS (110256498).

## Adenine ribonucleotide biosynthesis, IMP => ADP,ATP (module M00049, complete in this genome)
1) IMP <=> N6-(1,2-Dicarboxyethyl)-AMP. GTP + IMP + L-Aspartate <=> GDP + Orthophosphate + N6-(1,2-Dicarboxyethyl)-AMP (R01135, EC 6.3.4.4). Catalysed by adenylosuccinate synthase: ADSS2 (100048942), ADSS1 (100048943).
2) N6-(1,2-Dicarboxyethyl)-AMP <=> AMP. N6-(1,2-Dicarboxyethyl)-AMP <=> Fumarate + AMP (R01083, EC 4.3.2.2). Catalysed by adenylosuccinate lyase: ADSL.
3) AMP => ADP. ATP + AMP <=> 2 ADP (R00127, EC 2.7.4.3). Catalysed by adenylate kinase: AK7 (100152573), AK1 (100521423), AK2 (100620859), AK8 (102167403), AK4 (733667), AK5 (733697); adenylate kinase: AK6 (106504175); adenylate/nucleoside-diphosphate kinase: AK9. Alternatively: Nucleoside triphosphate + AMP <=> NDP + ADP (R00333, EC 2.7.4.10). Catalysed by nucleoside-triphosphate--adenylate kinase: AK3 (100155691).
4) ADP <=> ATP. ATP + NDP <=> ADP + Nucleoside triphosphate (R00331, EC 2.7.4.6). Catalysed by nucleoside-diphosphate kinase: NME1, NME7, NME4, NME3, NME6, NME2; adenylate/nucleoside-diphosphate kinase: AK9.

## Inositol phosphate metabolism, PI=> PIP2 => Ins(1,4,5)P3 => Ins(1,3,4,5)P4 (module M00130, complete in this genome)
1) 1-Phosphatidyl-D-myo-inositol <=> 1-Phosphatidyl-1D-myo-inositol 4-phosphate. ATP + 1-Phosphatidyl-D-myo-inositol <=> ADP + 1-Phosphatidyl-1D-myo-inositol 4-phosphate (R03361, EC 2.7.1.67). Catalysed by phosphatidylinositol 4-kinase A: PI4KA (100157143); phosphatidylinositol 4-kinase type 2: PI4K2A (100156818), PI4K2B (100623115); phosphatidylinositol 4-kinase B: PI4KB (100156778).
2) 1-Phosphatidyl-1D-myo-inositol 4-phosphate <=> 1-Phosphatidyl-D-myo-inositol 4,5-bisphosphate. ATP + 1-Phosphatidyl-1D-myo-inositol 4-phosphate <=> ADP + 1-Phosphatidyl-D-myo-inositol 4,5-bisphosphate (R03469, EC 2.7.1.68). Catalysed by 1-phosphatidylinositol-4-phosphate 5-kinase: PIP5K1C (100521362), PIP5K1A (100624272), PIP5K1B (102167387); phosphatidylinositol-4-phosphate 5-kinase-like protein 1: PIP5KL1 (100523714).
3) 1-Phosphatidyl-D-myo-inositol 4,5-bisphosphate <=> D-myo-Inositol 1,4,5-trisphosphate. 1-Phosphatidyl-D-myo-inositol 4,5-bisphosphate + H2O <=> D-myo-Inositol 1,4,5-trisphosphate + 1,2-Diacyl-sn-glycerol (R03435, EC 3.1.4.11). Catalysed by phosphatidylinositol phospholipase C, gamma-1: PLCG1 (100152497); phosphatidylinositol phospholipase C, delta: PLCD3 (100521111), PLCD1 (100627099), PLCD4 (397119); phosphatidylinositol phospholipase C, beta: PLCB1 (100152679), PLCB2 (100157641), PLCB4 (100516581), PLCB3 (100525148); phosphatidylinositol phospholipase C, gamma-2: PLCG2 (100518663); phosphatidylinositol phospholipase C, epsilon: PLCE1 (100157745); phosphatidylinositol phospholipase C, zeta: PLCZ1 (397632); phosphatidylinositol phospholipase C, eta: PLCH2 (100623940), PLCH1 (100627163).
4) D-myo-Inositol 1,4,5-trisphosphate <=> 1D-myo-Inositol 1,3,4,5-tetrakisphosphate. ATP + D-myo-Inositol 1,4,5-trisphosphate <=> ADP + 1D-myo-Inositol 1,3,4,5-tetrakisphosphate (R03433, EC 2.7.1.127). Catalysed by 1D-myo-inositol-triphosphate 3-kinase: ITPKA (100516235), ITPKC (100524376), ITPKB (102164283).

## Inositol phosphate metabolism, Ins(1,3,4,5)P4 => Ins(1,3,4)P3 => myo-inositol (module M00131, complete in this genome)
1) 1D-myo-Inositol 1,3,4,5-tetrakisphosphate <=> 1D-myo-Inositol 1,3,4-trisphosphate. 1D-myo-Inositol 1,3,4,5-tetrakisphosphate + H2O <=> 1D-myo-Inositol 1,3,4-trisphosphate + Orthophosphate (R03430, EC 3.1.3.56). Catalysed by inositol polyphosphate 5-phosphatase INPP5A: INPP5A (100512501); inositol polyphosphate 5-phosphatase INPP5J/K: INPP5K (100462756), INPP5J (100510987).
2) 1D-myo-Inositol 1,3,4-trisphosphate <=> D-myo-Inositol 3,4-bisphosphate. 1D-myo-Inositol 1,3,4-trisphosphate + H2O <=> D-myo-Inositol 3,4-bisphosphate + Orthophosphate (R03427, EC 3.1.3.57). Catalysed by inositol polyphosphate 1-phosphatase: INPP1 (100514878).
3) D-myo-Inositol 3,4-bisphosphate <=> 1D-myo-Inositol 3-phosphate. D-myo-Inositol 3,4-bisphosphate + H2O <=> 1D-myo-Inositol 3-phosphate + Orthophosphate (R04372, EC 3.1.3.66). Catalysed by inositol polyphosphate-4-phosphatase: INPP4A (100233232), INPP4B (100511393).
4) 1D-myo-Inositol 3-phosphate <=> myo-Inositol. 1D-myo-Inositol 3-phosphate + H2O <=> myo-Inositol + Orthophosphate (R01187, EC 3.1.3.25). Catalysed by myo-inositol-1(or 4)-monophosphatase: IMPA2 (100623875), IMPA1 (397425).

## Glycosaminoglycan biosynthesis, linkage tetrasaccharide (module M00057, complete in this genome)
1) [Protein]-L-serine <=> (Xyl)1 (Ser)1. UDP-D-xylose + [Protein]-L-serine <=> UDP + G00154 (R05925, EC 2.4.2.26). Catalysed by protein xylosyltransferase: XYLT1 (100514160), XYLT2 (100514793).
2) (Xyl)1 (Ser)1 <=> (Gal)1 (Xyl)1 (Ser)1. UDP-D-galactose + G00154 <=> UDP + G00155 (R05926, EC 2.4.1.133). Catalysed by xylosylprotein 4-beta-galactosyltransferase: B4GALT7 (100316855).
3) (Gal)1 (Xyl)1 (Ser)1 <=> (Gal)2 (Xyl)1 (Ser)1. UDP-D-galactose + G00155 <=> UDP + G00156 (R05927, EC 2.4.1.134). Catalysed by galactosylxylosylprotein 3-beta-galactosyltransferase: B3GALT6 (100523125).
